GeneralModelUpdatedV2 (HelikarLab/COMO): Drug metabolism (part 5 of 7)
Organism: Homo sapiens
573 reactions and 55 genes.

317. efflux of simvastatin dihydroxy acid form into hepatic vein
   simvastatin dihydroxy acid form [cytosol] ⇌ simvastatin dihydroxy acid form [extracellular space]
   Evidence: PMID 1971563
   Note: dogs are most comparable to humans for xenobiotic metabolism. In dogs, 7% of simvastatin ; 20% of simvastatin acid reached systemic circulation unchanged.

318. conversion of open acid form to lactone form of simvastatin
   ATP + simvastatin dihydroxy acid form → AMP + Diphosphate + simvastatin lactone form  (cytosol)
   Evidence: PMID 11950779
   Note: The glucuronidation pathway has been confirmed in human hepatocytes for hydroxy acid forms of simvastatin, atorvastatin & cerivastatin.

319. SMVitr
   simvastatin lactone form [cytosol] ⇌ simvastatin lactone form [endoplasmic reticulum]

320. formation of 3,5-dihydrodoil simvastatin, EC 1.14.13.-, 1.14.14.1
   Oxygen + H+ + NADPH + simvastatin lactone form → H2O + NADP+ + 3',5'-dihydrodiol-simvastatin-lactone form  (endoplasmic reticulum)
   Genes: (CYP3A4) or CYP3A5 or CYP2C8 or (CYP2D6)
   Evidence: PMID 9321523
   Note: The 3,5-dihydrodiol Simvastatin, an inactive metabolite, has not been reported previously. This metabolite also has been identified upon incubation of Simvastatin with rat liver microsomal preparations (unpublished results). One water molecule added to substrate side for element balance.

321. 35DSMVitr
   3',5'-dihydrodiol-simvastatin-lactone form [endoplasmic reticulum] ⇌ 3',5'-dihydrodiol-simvastatin-lactone form [cytosol]

322. efflux of 3,5-dihydrodiol-simvastatin-lactone form into bile
   H2O [cytosol] + ATP [cytosol] + 3',5'-dihydrodiol-simvastatin-lactone form [cytosol] → H+ [cytosol] + ADP [cytosol] + Orthophosphate [cytosol] + 3',5'-dihydrodiol-simvastatin-lactone form [extracellular space]
   Evidence: PMID 19482594, 16321621, 15497697
   Note: Canalicular excretion of biliary constituents is the rate-limiting step of bile formation since biliary constituents are excreted against high concentration gradients into bile. ABC transporters on the canalicular membrane (facing bile) export drugs into the bile. Overlapping substrate specificities between the uptake transporters (OATP family) ; efflux transporters (MRP family) make the vectorial transport of organic anions highly efficient. Similar transport systems also are present in the intestine, renal tubules, ; endothelial cells of the brain capillaries. Further, ABCB1 has been shown t

323. oxidation of simvastatin to 6-beta-hydroxy simvastatin, EC 1.14.13.-, 1.14.14.1
   Oxygen + H+ + NADPH + simvastatin lactone form → H2O + NADP+ + 6'-beta-hydroxy simvastatin lactone  (endoplasmic reticulum)
   Genes: (CYP3A4) or CYP3A5 or CYP2C8 or (CYP2D6)
   Evidence: PMID 9321523, 9804052, 1976071, 1971563, 15998357, 9217719, 16388406, 20962060
   Note: CYP3A4 exhibited higher affinity (> 3 fold) for Simvastatin than CYP3A5 (PMID: 9321523). Both the lactone ; acid forms of simvastatin ; its close structural analogue lovastatin markedly inhibited CYP2C8 activity (PMID: 15998357). CYP2D6 gene product may also metabolize simvastatin (PMID: 9217719). Additionally, bacterial CYP102A1 has been shown to produce human simvastatin ; lovastatin metabolites like 6beta-hydroxy ; 6-exomethylene metabolites (PMID: 20962060).

324. acid catalyzed rearrangement of 6-beta-hydroxy-simvastatin to 3-hydroxy simvastatin, EC 1.14.13.-, 1.14.14.1
   6'-beta-hydroxy simvastatin lactone → 3'-hydroxy-simvastatin-lactone form  (endoplasmic reticulum)
   Genes: (CYP3A4) or CYP3A5 or CYP2C8 or (CYP2D6)
   Evidence: PMID 9321523, 9804052, 1976071, 1971563, 15998357, 9217719, 16388406, 20962060
   Note: CYP3A4 exhibited higher affinity (> 3 fold) for Simvastatin than CYP3A5 (PMID: 9321523). Both the lactone ; acid forms of simvastatin ; its close structural analogue lovastatin markedly inhibited CYP2C8 activity (PMID: 15998357). CYP2D6 gene product may also metabolize simvastatin (PMID: 9217719). Additionally, bacterial CYP102A1 has been shown to produce human simvastatin ; lovastatin metabolites like 6beta-hydroxy ; 6-exomethylene metabolites (PMID: 20962060).

325. 3HSMVitr
   3'-hydroxy-simvastatin-lactone form [endoplasmic reticulum] ⇌ 3'-hydroxy-simvastatin-lactone form [cytosol]

326. conversion of 3-hydroxy simvastatin lactone to acid form, EC 3.1.1.2
   H2O + 3'-hydroxy-simvastatin-lactone form → H+ + 3'-hydroxy-simvastatin-acid form  (cytosol)
   Genes: PON3
   Evidence: PMID 1976071, 9321523
   Note: this acid form of simvastatin has no inhibitory action on HMG-CoA reductase, but found in biliary secretion.

327. efflux of 3-hydroxy-simvastatin-acid form into bile
   H2O [cytosol] + ATP [cytosol] + 3'-hydroxy-simvastatin-acid form [cytosol] → H+ [cytosol] + ADP [cytosol] + Orthophosphate [cytosol] + 3'-hydroxy-simvastatin-acid form [extracellular space]
   Evidence: PMID 19482594, 16321621, 15497697
   Note: Canalicular excretion of biliary constituents is the rate-limiting step of bile formation since biliary constituents are excreted against high concentration gradients into bile. ABC transporters on the canalicular membrane (facing bile) export drugs into the bile. Overlapping substrate specificities between the uptake transporters (OATP family) ; efflux transporters (MRP family) make the vectorial transport of organic anions highly efficient. Similar transport systems also are present in the intestine, renal tubules, ; endothelial cells of the brain capillaries. Further, ABCB1 has been shown t

328. 6HSMVitr
   6'-beta-hydroxy simvastatin lactone [endoplasmic reticulum] ⇌ 6'-beta-hydroxy simvastatin lactone [cytosol]

329. conversion of 6-beta-hydroxy simvastatin lactone to acid form, EC 3.1.1.2
   H2O + 6'-beta-hydroxy simvastatin lactone → H+ + 6'-beta-hydroxy simvastatin acid  (cytosol)
   Genes: PON3
   Evidence: PMID 1976071, 9321523
   Note: biliary excretion of the acid forms of the simvastatin metabolites were observed. 6-beta-hydroxy simvastatin acid inhibits HMG-CoA reductase (50% inhibitory action of simvastatin dihydroxy form).

330. efflux of 6-beta-hydroxy simvastatin acid into bile
   H2O [cytosol] + ATP [cytosol] + 6'-beta-hydroxy simvastatin acid [cytosol] → H+ [cytosol] + ADP [cytosol] + Orthophosphate [cytosol] + 6'-beta-hydroxy simvastatin acid [extracellular space]
   Evidence: PMID 19482594, 16321621, 15497697
   Note: Canalicular excretion of biliary constituents is the rate-limiting step of bile formation since biliary constituents are excreted against high concentration gradients into bile. ABC transporters on the canalicular membrane (facing bile) export drugs into the bile. Overlapping substrate specificities between the uptake transporters (OATP family) ; efflux transporters (MRP family) make the vectorial transport of organic anions highly efficient. Similar transport systems also are present in the intestine, renal tubules, ; endothelial cells of the brain capillaries. Further, ABCB1 has been shown t

331. oxidation of simvastatin to 6-exomethylene lactone form, EC 1.14.13.-, 1.14.14.1
   Oxygen + H+ + NADPH + simvastatin lactone form → 2 H2O + NADP+ + 6'-exomethylene-simvastatin-lactone form  (endoplasmic reticulum)
   Genes: (CYP3A4) or CYP3A5 or CYP2C8 or (CYP2D6)
   Evidence: PMID 9321523, 9804052, 1976071, 1971563, 15998357, 9217719, 16388406, 20962060
   Note: CYP3A4 exhibited higher affinity (> 3 fold) for Simvastatin than CYP3A5 (PMID: 9321523). Both the lactone ; acid forms of simvastatin ; its close structural analogue lovastatin markedly inhibited CYP2C8 activity (PMID: 15998357). CYP2D6 gene product may also metabolize simvastatin (PMID: 9217719). Additionally, bacterial CYP102A1 has been shown to produce human simvastatin ; lovastatin metabolites like 6beta-hydroxy ; 6-exomethylene metabolites (PMID: 20962060). One water molecule added to product side for element balance.

332. oxidation of 6-exomethylene simvastatin to 6-beta-hydroxy carboxy simvastatin lactone form, EC 1.14.13.-, 1.14.14.1
   2 Oxygen + NADPH + 6'-exomethylene-simvastatin-lactone form → NADP+ + Hydrogen Peroxide + 6'-beta-carboxy-simvastatin-lactone form  (endoplasmic reticulum)
   Genes: (CYP3A4) or CYP3A5 or CYP2C8 or (CYP2D6)
   Evidence: PMID 9321523, 9804052, 1976071, 1971563, 15998357, 9217719, 16388406, 20962060
   Note: CYP3A4 exhibited higher affinity (> 3 fold) for Simvastatin than CYP3A5 (PMID: 9321523). Both the lactone ; acid forms of simvastatin ; its close structural analogue lovastatin markedly inhibited CYP2C8 activity (PMID: 15998357). CYP2D6 gene product may also metabolize simvastatin (PMID: 9217719). Additionally, bacterial CYP102A1 has been shown to produce human simvastatin ; lovastatin metabolites like 6beta-hydroxy ; 6-exomethylene metabolites (PMID: 20962060). One oxygen to substrate, ; h2o2 & proton added to product sdie for element & charge balance.

333. 6CSMVitr
   6'-beta-carboxy-simvastatin-lactone form [cytosol] ⇌ 6'-beta-carboxy-simvastatin-lactone form [endoplasmic reticulum]

334. oxidation of 6-exomethylene simvastatin to 6-beta-hydroxy methyl simvastatin, EC 1.14.13.-, 1.14.14.1
   H2O + Oxygen + H+ + NADPH + 6'-exomethylene-simvastatin-lactone form → NADP+ + Hydrogen Peroxide + 6'-beta-hydroxy-methyl-simvastatin-lactone form  (endoplasmic reticulum)
   Genes: (CYP3A4) or CYP3A5 or CYP2C8 or (CYP2D6)
   Evidence: PMID 9321523, 9804052, 1976071, 1971563, 15998357, 9217719, 16388406, 20962060
   Note: CYP3A4 exhibited higher affinity (> 3 fold) for Simvastatin than CYP3A5 (PMID: 9321523). Both the lactone ; acid forms of simvastatin ; its close structural analogue lovastatin markedly inhibited CYP2C8 activity (PMID: 15998357). CYP2D6 gene product may also metabolize simvastatin (PMID: 9217719). Additionally, bacterial CYP102A1 has been shown to produce human simvastatin ; lovastatin metabolites like 6beta-hydroxy ; 6-exomethylene metabolites (PMID: 20962060). Water molecule to substrate side & h2o2 to product side added for element balance.

335. 6HMSMVitr
   6'-beta-hydroxy-methyl-simvastatin-lactone form [cytosol] ⇌ 6'-beta-hydroxy-methyl-simvastatin-lactone form [endoplasmic reticulum]

336. SMVACIDitr
   simvastatin dihydroxy acid form [cytosol] ⇌ simvastatin dihydroxy acid form [endoplasmic reticulum]

337. glucuronidation of the open acid form of simvastatin, EC 2.4.1.17
   Uridine-5'-Diphosphate-Glucuronate + simvastatin dihydroxy acid form → Uridine Diphosphate + simvastatin-acyl-glucuronide  (endoplasmic reticulum)
   Genes: (UGT1A1) or (UGT1A3)
   Evidence: PMID 11950779
   Note: The glucuronidation pathway has been confirmed in human hepatocytes for hydroxy acid forms of simvastatin, atorvastatin & cerivastatin.

338. beta-glucuronidation of simvastatin-acyl-glucuronide to simvastatin dihydroxy acid form, EC 3.2.1.31
   H2O + simvastatin-acyl-glucuronide → H+ + D-Glucuronate + simvastatin dihydroxy acid form  (endoplasmic reticulum)
   Genes: GUSB
   Evidence: PMID 11950779
   Note: The glucuronidation pathway has been confirmed in human hepatocytes for hydroxy acid forms of simvastatin, atorvastatin & cerivastatin. One proton added to product side for element ; charge balance.

339. spontaneous conversion of glucuronide to lactone form of simvastatin
   simvastatin-acyl-glucuronide → D-Glucuronate + simvastatin lactone form  (endoplasmic reticulum)
   Evidence: PMID 11950779
   Note: non-enzymatic transformtation. The glucuronidation pathway has been confirmed in human hepatocytes for hydroxy acid forms of simvastatin, atorvastatin & cerivastatin.

340. efflux of rosuvastatin by BCRP from the enterocytes into lumen
   H2O [cytosol] + ATP [cytosol] + rosuvastatin [cytosol] → H+ [cytosol] + ADP [cytosol] + Orthophosphate [cytosol] + rosuvastatin [extracellular space]
   Genes: ABCG2
   Evidence: PMID 23140240
   Note: Rosuvastatin is a BCRP substrate.

341. exit of rosuvastatin into hepatic vein
   rosuvastatin [cytosol] ⇌ rosuvastatin [extracellular space]
   Evidence: PMID 11256847, 14693307
   Note: after oral administration, 90% recovered in feces unchanged ; 10% in urine. Elimination of rosuvastatin appears to be primarily via the liver; nonrenal, assumed hepatic clearance represents >70% of total plasma clearance. Nonetheless, the HPLC metabolite profiles in excreta in this trial indicated that most of the rosuvastatin dose was excreted unchanged, suggesting that metabolism is a minor route of clearance. This agrees with the results of in vitro studies indicating that rosuvastatin is not metabolized by human hepatic microsomes ; is only slowly metabolized by human hepatocytes.

342. RSVitr
   rosuvastatin [cytosol] ⇌ rosuvastatin [endoplasmic reticulum]

343. glucuronidation of rosuvastatin in hepatocytes
   2 Uridine-5'-Diphosphate-Glucuronate + rosuvastatin → 2 Uridine Diphosphate + rosuvastatin-glucuronide  (endoplasmic reticulum)
   Evidence: PMID 14693307, 11256847, 22108655
   Note: Metabolites of rosuvastatin were, however, present in the circulation in this trial, ; 2 metabolites of rosuvastatin were identified in excreta: rosuvastatin-5S-lactone ; N-desmethyl rosuvastatin. The pharmacokinetic variables of rosuvastatin-5S-lactonean inactive metabolite of rosuvastatinhave been assessed in previous trials of rosuvastatin. Glucuronidation is an important intermediate step in formation of lactone forms of the statins.

344. spontaneous conversion to rosuvastatin-5S-lactone in hepatocytes
   rosuvastatin-glucuronide → 2 D-Glucuronate + rosuvastatin-5S-lactone  (endoplasmic reticulum)
   Evidence: PMID 14693307, 11256847, 22108655, 11950779, 15801541
   Note: Metabolites of rosuvastatin were, however, present in the circulation in this trial, ; 2 metabolites of rosuvastatin were identified in excreta: rosuvastatin-5S-lactone ; N-desmethyl rosuvastatin. The pharmacokinetic variables of rosuvastatin-5S-lactonean inactive metabolite of rosuvastatinhave been assessed in previous trials of rosuvastatin. Glucuronidation is an important intermediate step in formation of lactone forms of the statins.

345. RSVLACitr
   rosuvastatin-5S-lactone [cytosol] ⇌ rosuvastatin-5S-lactone [endoplasmic reticulum]

346. beta-glucuronidase of rosuvastatin-glucuronide in hepatocytes
   2 H2O + rosuvastatin-glucuronide → 2 H+ + 2 D-Glucuronate + rosuvastatin  (endoplasmic reticulum)
   Evidence: PMID 14693307, 11256847, 22108655, 11950779, 15801541
   Note: Metabolites of rosuvastatin were, however, present in the circulation in this trial, ; 2 metabolites of rosuvastatin were identified in excreta: rosuvastatin-5S-lactone ; N-desmethyl rosuvastatin. The pharmacokinetic variables of rosuvastatin-5S-lactonean inactive metabolite of rosuvastatinhave been assessed in previous trials of rosuvastatin. Glucuronidation is an important intermediate step in formation of lactone forms of the statins. 2 protons added to product side for element & charge balance.

347. isomerization of pravastatin to 3-alpha-iso-pravastatin in hepatocytes
   pravastatin → 3-alpha-iso-pravastatin  (cytosol)
   Evidence: PMID 9929499, 1680649, 11192473, 9804052
   Note: 70% of the radioactivity in pooled human urine samples was attributed to the parent drug (Singhvi et al., 1990). 3alpha-Iso-pravastatin ; 6-epi-pravastatin had the highest concentrations of all metabolites in urine (Everett et al., 1991). Non-CYP-dependent pathways for formation of the major pravastatin metabolite 3alpha-iso-pravastatin have been described.

348. isomerization of pravastatin to 6-epi-pravastatin in hepatocytes
   pravastatin → 6-epipravastatin  (cytosol)
   Evidence: PMID 9929499, 1680649, 11192473, 9804052
   Note: 70% of the radioactivity in pooled human urine samples was attributed to the parent drug (Singhvi et al., 1990). 3alpha-Iso-pravastatin ; 6-epi-pravastatin had the highest concentrations of all metabolites in urine (Everett et al., 1991). Non-CYP-dependent pathways for formation of the major pravastatin metabolite 3alpha-iso-pravastatin have been described.

349. pravastatin efflux into lumen for excretion into feces
   H2O [cytosol] + ATP [cytosol] + pravastatin [cytosol] → H+ [cytosol] + ADP [cytosol] + Orthophosphate [cytosol] + pravastatin [extracellular space]
   Genes: (ABCC2) or (ABCG2)
   Evidence: PMID 17177112
   Note: MRP2 is expressed in the apical (canalicular) membrane of hepatocytes, in the apical membrane of the proximal tubule of the kidney, ; in the apical membrane of enterocytes in the duodenum ; jejunum. MRP2 may thus reduce the gastrointestinal absorption ; facilitate the biliary ; renal excretion of its substrate drugs. MRP2. BCRP is also expressed in the small intestine, where it may reduce pravastatin absorption.

350. uptake of pravastatin by enterocytes via proton coupled mechanism
   H+ [extracellular space] + pravastatin [extracellular space] ⇌ H+ [cytosol] + pravastatin [cytosol]
   Evidence: PMID 11192473, 1680649
   Note: a fraction of the intact drug passes through the small intestine at the proximal region, probably via a proton soupled carrier mediated transport, identity of the transport protein remains unknown.

351. pravastatin exit into portal blood
   pravastatin [cytosol] ⇌ pravastatin [extracellular space]
   Evidence: PMID 11192473
   Note: transporter not identified, based on physiological evidence

352. PVSitr
   pravastatin [cytosol] ⇌ pravastatin [endoplasmic reticulum]

353. conversion of pravastatin to 3-alpha-5-beta-dihydroxy pravastatin in entercoytes, EC 1.14.13.-
   2 Oxygen + H+ + 2 NADPH + pravastatin → 2 H2O + 2 NADP+ + 3'-alpha,5'beta-dihydroxy-pravastatin / 3'-alpha5'beta6'beta-trihydroxy pravastatin  (endoplasmic reticulum)
   Genes: CYP3A4
   Evidence: PMID 9929499, 1680649, 9804052, 11192473
   Note: CYP3A4 is involved in formation of hydroxy metabolites. Pravastatin yielded 12 different metabolites in urine, when administered orally. One proton added to the product side for element ; charge balancing.

354. oxidation of pravastatin to 3-hydroxy pravastatin in hepatocytes, EC 1.14.13.-, 1.14.13.30
   Oxygen + H+ + NADPH + pravastatin → H2O + NADP+ + 3'-S-hydroxy-pravastatin  (endoplasmic reticulum)
   Genes: (CYP3A4) or ((CYP4F3) or (CYP4F2))
   Evidence: PMID 9929499, 1680649, 9804052, 11192473
   Note: CYP3A4 is involved in formation of hydroxy metabolites. Pravastatin yielded 12 different metabolites in urine, when administered orally. Alternatively, omega oxidation of pravastatin yields the same product.

355. glucuronidation of pravastatin in hepatocytes
   Uridine-5'-Diphosphate-Glucuronate + pravastatin → H+ + Uridine Diphosphate + pravastatin glucuronide  (endoplasmic reticulum)
   Evidence: PMID 1680649, 11950779
   Note: glucuronidation has been described for simvastatin, atorvastatin & cerivastatin (PMID: 11950779). However, glucuronidated derivative of pravastatin has been detected in urine ; possible pathway proposed. One proton added to the product side for element ; charge balancing.

356. PVSGLUCitr
   pravastatin glucuronide [endoplasmic reticulum] ⇌ pravastatin glucuronide [cytosol]

357. efflux of pravastatin glucuronide into bile
   H2O [cytosol] + ATP [cytosol] + pravastatin glucuronide [cytosol] → H+ [cytosol] + ADP [cytosol] + Orthophosphate [cytosol] + pravastatin glucuronide [extracellular space]
   Genes: (ABCC2) or ABCG2 or (ABCB11)
   Evidence: PMID 16714062, 17177112
   Note: in contrast to the transporters for exit into hepatic vein not being identified, biliary transporters has been characterized. MRP2, BCRP & BSEP are involved in pravastatin & its metabolites transport into bile.

358. exit of pravastatin glucuronide into hepatic vein
   pravastatin glucuronide [cytosol] ⇌ pravastatin glucuronide [extracellular space]
   Evidence: PMID 1680649, 11192473, 9804052, 16714062, 18563955
   Note: 12 different pravastatin metabolites has been detected in urine in case of humans, after oral administration of pravastatin. However, for this statin, both urine ; biliary excretion exists. Additionally, pravastatin undergoes extensive enterohepatic circulation, when exit is through biliary route.

359. formation of triol metabolite of pravastatin in hepatocytes, EC 1.14.13.-
   2 Oxygen + 2 H+ + 2 NADPH + pravastatin → 2 NADP+ + Hydrogen Peroxide + triol metabolite of pravastatin  (endoplasmic reticulum)
   Genes: CYP3A4
   Evidence: PMID 9929499, 1680649, 9804052, 11192474
   Note: CYP3A4 is involved in formation of hydroxy metabolites. Pravastatin yielded 12 different metabolites in urine, when administered orally. H2o2 added to product side for element balancing.

360. oxidation of triol metabolite to 3-keto-5,6,-dihydroxy-pravastatin in hepatocytes, EC 1.14.13.-
   Oxygen + H+ + NADPH + triol metabolite of pravastatin → 2 H2O + NADP+ + 3-keto-5,6,-dihydroxy-pravastatin  (endoplasmic reticulum)
   Genes: CYP3A4
   Evidence: PMID 9929499, 1680649, 9804052, 11192474
   Note: CYP3A4 is involved in formation of hydroxy metabolites. Pravastatin yielded 12 different metabolites in urine, when administered orally. Two water molecules added to product side for element balancing.

361. 56DHPVSitr
   3-keto-5,6,-dihydroxy-pravastatin [endoplasmic reticulum] ⇌ 3-keto-5,6,-dihydroxy-pravastatin [cytosol]

362. efflux of 3-keto-5,6,-dihydroxy-pravastatin into bile
   H2O [cytosol] + ATP [cytosol] + 3-keto-5,6,-dihydroxy-pravastatin [cytosol] → H+ [cytosol] + ADP [cytosol] + Orthophosphate [cytosol] + 3-keto-5,6,-dihydroxy-pravastatin [extracellular space]
   Genes: (ABCC2) or ABCG2 or (ABCB11)
   Evidence: PMID 16714062, 17177112
   Note: in contrast to the transporters for exit into hepatic vein not being identified, biliary transporters has been characterized. MRP2, BCRP & BSEP are involved in pravastatin & its metabolites transport into bile.

363. exit of 3-keto-5,6,-dihydroxy-pravastatin into hepatic vein
   3-keto-5,6,-dihydroxy-pravastatin [cytosol] ⇌ 3-keto-5,6,-dihydroxy-pravastatin [extracellular space]
   Evidence: PMID 1680649, 11192473, 9804052, 16714062, 18563955
   Note: 12 different pravastatin metabolites has been detected in urine in case of humans, after oral administration of pravastatin. However, for this statin, both urine ; biliary excretion exists. Additionally, pravastatin undergoes extensive enterohepatic circulation, when exit is through biliary route.

364. TRIPVSitr
   triol metabolite of pravastatin [endoplasmic reticulum] ⇌ triol metabolite of pravastatin [cytosol]

365. efflux of triol metabolite of pravastatin into bile
   H2O [cytosol] + ATP [cytosol] + triol metabolite of pravastatin [cytosol] → H+ [cytosol] + ADP [cytosol] + Orthophosphate [cytosol] + triol metabolite of pravastatin [extracellular space]
   Genes: (ABCC2) or ABCG2 or (ABCB11)
   Evidence: PMID 16714062, 17177112
   Note: in contrast to the transporters for exit into hepatic vein not being identified, biliary transporters has been characterized. MRP2, BCRP & BSEP are involved in pravastatin & its metabolites transport into bile.

366. exit of triol metabolite of pravastatin into hepatic vein
   triol metabolite of pravastatin [cytosol] ⇌ triol metabolite of pravastatin [extracellular space]
   Evidence: PMID 1680649, 11192473, 9804052, 16714062, 18563955
   Note: 12 different pravastatin metabolites has been detected in urine in case of humans, after oral administration of pravastatin. However, for this statin, both urine ; biliary excretion exists. Additionally, pravastatin undergoes extensive enterohepatic circulation, when exit is through biliary route.

367. efflux of pitavastatin by BCRP from the enterocytes into lumen
   H2O [cytosol] + ATP [cytosol] + pitavastatin [cytosol] → H+ [cytosol] + ADP [cytosol] + Orthophosphate [cytosol] + pitavastatin [extracellular space]
   Genes: ABCG2
   Evidence: PMID 23140240
   Note: Pitavastatin is a BCRP substrate.

368. efflux of pitavastatin from enterocytes into portal blood
   pitavastatin [cytosol] ⇌ pitavastatin [extracellular space]
   Evidence: PMID 17721009, 17657716, 17086094
   Note: Among clinically available statins, pravastatin ; rosuvastatin, have been categorized as hydrophilic statins; other statins are lipophilic. Pitavastatin is lipophilic, hence, diffusion reaction is added.

369. PTVSTitr
   pitavastatin [cytosol] ⇌ pitavastatin [endoplasmic reticulum]

370. glucuronidation of pitavastatin in hepatocytes, EC 2.4.1.17
   2 Uridine-5'-Diphosphate-Glucuronate + pitavastatin → 2 Uridine Diphosphate + pitavastatin-glucuronide  (endoplasmic reticulum)
   Genes: (UGT1A1) or UGT1A3 or UGT2B7 or UGT1A4 or (UGT1A6)
   Evidence: PMID 12519692, 15801541, 11950779
   Note: The formation of acyl glucuronides is a major metabolic pathway for many compounds containing a carboxylic acid (Faed 1984). These acyl glucuronides can undergo hydrolysis ; are capable of reacting with protein nucleophiles to form covalent adducts (Ding et al. 1995). On the other h;, the characteristic migration of the acyl group, which occurs in ester-type glucuronides, was not observed in the metabolism of pitavastatin (Kojima et al. 1999a). These findings implied that the elimination of pitavastatin acyl glucuronides to its lactone form was rapid, indicating the covalent adducts might be n

371. spontaneous conversion of glucuronide to lactone form of pitavastatin in hepatocytes
   pitavastatin-glucuronide → 2 D-Glucuronate + pitavastatin-lactone  (endoplasmic reticulum)
   Evidence: PMID 12519692, 15801541, 11950779
   Note: The formation of acyl glucuronides is a major metabolic pathway for many compounds containing a carboxylic acid (Faed 1984). These acyl glucuronides can undergo hydrolysis ; are capable of reacting with protein nucleophiles to form covalent adducts (Ding et al. 1995). On the other h;, the characteristic migration of the acyl group, which occurs in ester-type glucuronides, was not observed in the metabolism of pitavastatin (Kojima et al. 1999a). These findings implied that the elimination of pitavastatin acyl glucuronides to its lactone form was rapid, indicating the covalent adducts might be n

372. hydrolysis of latone to free acid form of pitavastatin in hepatocytes, EC 3.1.1.2
   2 H2O + pitavastatin-lactone → 2 H+ + pitavastatin  (endoplasmic reticulum)
   Genes: PON3
   Evidence: PMID 12519692, 15801541, 11950779
   Note: The formation of acyl glucuronides is a major metabolic pathway for many compounds containing a carboxylic acid (Faed 1984). These acyl glucuronides can undergo hydrolysis ; are capable of reacting with protein nucleophiles to form covalent adducts (Ding et al. 1995). On the other h;, the characteristic migration of the acyl group, which occurs in ester-type glucuronides, was not observed in the metabolism of pitavastatin (Kojima et al. 1999a). These findings implied that the elimination of pitavastatin acyl glucuronides to its lactone form was rapid, indicating the covalent adducts might be n

373. oxidation of pitavastatin to pitavastatin-M13 in hepatocytes, EC 1.14.13.-, 1.14.14.1
   2 Oxygen + H+ + NADPH + pitavastatin → NADP+ + Hydrogen Peroxide + pitavastatin-M13  (endoplasmic reticulum)
   Genes: (CYP2C9) or (CYP2C8)
   Evidence: PMID 12519692, 10077432
   Note: CYP3A4 catalysed the metabolism of pitavastatin lactone ; the formation of M-3 was predominant. CYP2D6 was also capable of catalysing the formation of M-13. One oxygen addition ; replacement of water with h2o2 was done for element balance.

374. PTVSTM13itr
   pitavastatin-M13 [endoplasmic reticulum] ⇌ pitavastatin-M13 [cytosol]

375. PTVSTM13te
   pitavastatin-M13 [cytosol] ⇌ pitavastatin-M13 [extracellular space]

376. oxidation of pitavastatin to pitavastatin-M3 in hepatocytes, EC 1.14.13.-
   Oxygen + pitavastatin → 2 H2O + pitavastatin-M3  (endoplasmic reticulum)
   Genes: CYP3A4
   Evidence: PMID 12519692, 10077432
   Note: CYP3A4 catalysed the metabolism of pitavastatin lactone ; the formation of M-3 was predominant. CYP2D6 was also capable of catalysing the formation of M-13. One more water molecule added to product side for element balance.

377. PTVSTM3itr
   pitavastatin-M3 [cytosol] ⇌ pitavastatin-M3 [endoplasmic reticulum]

378. PTVSTLACitr
   pitavastatin-lactone [endoplasmic reticulum] ⇌ pitavastatin-lactone [cytosol]

379. exit of pravastatin-lactone into hepatic vein
   pitavastatin-lactone [cytosol] ⇌ pitavastatin-lactone [extracellular space]
   Evidence: PMID 12519692, 22356292
   Note: Following a single oral dose of pitavastatin, a mean of 15% (parent compound ; metabolites) of the dose was excreted in the urine, ; a mean of 79% of the dose was excreted in the faeces. The lactone form of pitavastatin, which can be reversibly converted to the parent drug, is found as a major metabolite in plasma following oral administration in animals ; human (Fujino et al. 1999b, Kojima et al. 1999b). This suggests that pitavastatin ; pitavastatin lactone coexist at equilibrium in blood after administration of the drug.

380. uptake of torasemide into hepatocytes via OAT1
   2-Oxoglutarate [cytosol] + Sodium [extracellular space] + Torasemide [extracellular space] ⇌ Sodium [cytosol] + 2-Oxoglutarate [extracellular space] + Torasemide [cytosol]
   Genes: SLC22A6
   Evidence: PMID 15039295, 16934049, 15592327, 10919840
   Note: OAT1 plays a major role in the renal secretion of preferentially hydrophilic organic anions such as endogenous metabolites, xenobiotics, ; drugs. Located on the basolateral side of the proximal tubule cells, it mediates the uptake of these compounds into the cells against a negative membrane potential ; in exchange for the Krebs cycle intermediate a-ketoglutarate. Consequently, it is held responsible for the nephrotoxicity of some substances like the endogenous uremic toxins, antiviral drugs, ; cephaloridines , as well as the mycotoxin ochratoxin A. Besides kidneys, OAT1 was also detected in o

381. uptake of torasemide into enterocytes via diffusion
   Torasemide [extracellular space] ⇌ Torasemide [cytosol]
   Note: No specific intestinal transporter for Torasemide has been identified.

382. TMDitr
   Torasemide [cytosol] ⇌ Torasemide [endoplasmic reticulum]

383. tolyl methylhydroxylation of torasemide in hepatocytes, EC 1.14.13.-
   Oxygen + H+ + NADPH + Torasemide → H2O + NADP+ + Torasemide-M1  (endoplasmic reticulum)
   Genes: CYP2C9
   Evidence: PMID 7891318, 9474471, 15592327, 16969365, 19442083
   Note: We demonstrate that CYP2C9 is solely responsible for torsemide tolyl methyihydroxylation in human liver microsomes. Torasemide undergoes extensive hepatic metabolism. Hydroxylation of the methyl group of the phenyl ring results in metabolite M1 which is further metabolised by oxidation to the carboxylic acid, metabolite M5. Renal excretion is the primary elimination pathway for the metabolite. In individuals with normal renal function, approximately 10% of the dose is excreted as M1 ; about 44% as M5, respectively. A parallel pathway to the formation of M1 is hydroxylation of the phenyl ring, 

384. oxidation of torasemide-M1 to M5 in hepatocytes, EC 1.14.13.-
   Oxygen + Torasemide-M1 → H2O + H+ + Torasemide-M5  (endoplasmic reticulum)
   Genes: CYP2C9
   Evidence: PMID 7891318, 9474471, 15592327, 16969365, 19442083
   Note: We demonstrate that CYP2C9 is solely responsible for torsemide tolyl methyihydroxylation in human liver microsomes. Torasemide undergoes extensive hepatic metabolism. Hydroxylation of the methyl group of the phenyl ring results in metabolite M1 which is further metabolised by oxidation to the carboxylic acid, metabolite M5. Renal excretion is the primary elimination pathway for the metabolite. In individuals with normal renal function, approximately 10% of the dose is excreted as M1 ; about 44% as M5, respectively. A parallel pathway to the formation of M1 is hydroxylation of the phenyl ring, 

385. TMDM5itr
   Torasemide-M5 [cytosol] ⇌ Torasemide-M5 [endoplasmic reticulum]

386. TMDM1itr
   Torasemide-M1 [endoplasmic reticulum] ⇌ Torasemide-M1 [cytosol]

387. hydroxylation of torasemide to torasemide-M3 in hepatocytes
   Oxygen + H+ + NADPH + Torasemide → H2O + NADP+ + Torasemide-M3  (endoplasmic reticulum)
   Evidence: PMID 7891318, 9474471, 15592327, 16969365, 19442083
   Note: We demonstrate that CYP2C9 is solely responsible for torsemide tolyl methyihydroxylation in human liver microsomes. Torasemide undergoes extensive hepatic metabolism. Hydroxylation of the methyl group of the phenyl ring results in metabolite M1 which is further metabolised by oxidation to the carboxylic acid, metabolite M5. Renal excretion is the primary elimination pathway for the metabolite. In individuals with normal renal function, approximately 10% of the dose is excreted as M1 ; about 44% as M5, respectively. A parallel pathway to the formation of M1 is hydroxylation of the phenyl ring, 

388. TMDM3itr
   Torasemide-M3 [cytosol] ⇌ Torasemide-M3 [endoplasmic reticulum]

389. efflux of losartan by P-gp from the enterocytes into lumen, EC 3.6.3.44
   H2O [cytosol] + ATP [cytosol] + Losartan [cytosol] → H+ [cytosol] + ADP [cytosol] + Orthophosphate [cytosol] + Losartan [extracellular space]
   Genes: ABCB1
   Evidence: PMID 20103563
   Note: losartan is a P-gp substrate.

390. uptake of losartan via diffusion into enterocytes
   Losartan [extracellular space] ⇌ Losartan [cytosol]
   Evidence: PMID 10725273, 18824524
   Note: diffusion reaction has been assumed since no conclusive evidence of a specific transport protein exists. Pgp has been shown to act as an efflux transporter in CaCo2 cells for losartan alone but not for its active metabolite losartan-1374. No PEPT1-specific uptake of valsartan ; losartan was found in HeLa cells.

391. LSTNitr
   Losartan [cytosol] ⇌ Losartan [endoplasmic reticulum]

392. oxidation of losartan to active metabolite EXP3174 (M6) in hepatocytes, EC 1.14.13.-
   Oxygen + Losartan → H2O + H+ + Losartan-E3174/ losartan-M6  (endoplasmic reticulum)
   Genes: (CYP2C9) or (CYP3A4)
   Evidence: PMID 16029066, 7736913, 1352222, 8529329, 7736926, 11408373
   Note: After oral administration, approximately 14% of a losartan dose is converted to E 3174. The E 3174 metabolite of losartan is 10- to 40-fold more potent that its parent compound ; most of the pharmacological activity of losartan relates to this metabolite. Five minor metabolites of losartan exist that exhibit much less activity than the parent compound. CYP2C9 acts at physiological concentration ,where as, CYP3A4 at supra-physiological concentration. One proton added to product side for element & charge balance.

393. glucuronidation of losartan-M6 to losartan-M4 in hepatocytes
   Uridine-5'-Diphosphate-Glucuronate + Losartan-E3174/ losartan-M6 → Uridine Diphosphate + Losartan-M4 (glucuronide derivative)  (endoplasmic reticulum)
   Evidence: PMID 16029066, 1352222, 18378273
   Note: Stearns et al compared the metabolism of losartan across different species. Human liver microsomes yieled 6 metabolites (i.e., M1, M2, M4, M5, M6, & M7). the amount of M7 was the highest. Alternatively, Alonen et al identified one more gluduronidated derivative, i.e., losartan-N1-glucuronide. Main glucuronidating enzymes detected in liver: UGT1A1, 1A3, 1A4, 1A7, 1A8, 1A9, 1A10, 2B7, & 2B17 (for N2-glucuronides).

394. LSTNM4itr
   Losartan-M4 (glucuronide derivative) [cytosol] ⇌ Losartan-M4 (glucuronide derivative) [endoplasmic reticulum]

395. LST4EXPitr
   Losartan-E3174/ losartan-M6 [endoplasmic reticulum] ⇌ Losartan-E3174/ losartan-M6 [cytosol]

396. formation of losartan-N1-glucuronide in hepatocytes, EC 2.4.1.17
   Uridine-5'-Diphosphate-Glucuronate + Losartan → Uridine Diphosphate + Losartan-N1-glucuronide  (endoplasmic reticulum)
   Genes: UGT1A10
   Evidence: PMID 18378273
   Note: UGT1A10 formed N1-glucuronide in a significant proportion in human liver.

397. LSTN1GLUCitr
   Losartan-N1-glucuronide [cytosol] ⇌ Losartan-N1-glucuronide [endoplasmic reticulum]

398. oxidation of losartan to Losartan-M1 in hepatocytes, EC 1.14.13.-
   Oxygen + H+ + NADPH + Losartan → H2O + NADP+ + Losartan-M1  (endoplasmic reticulum)
   Genes: (CYP2C9) or (CYP3A4)
   Evidence: PMID 16029066, 1352222, 18378273
   Note: Stearns et al compared the metabolism of losartan across different species. Human liver microsomes yieled 6 metabolites (i.e., M1, M2, M4, M5, M6, & M7). the amount of M7 was the highest. Alternatively, Alonen et al identified one more gluduronidated derivative, i.e., losartan-N1-glucuronide. In vitro ; in vivo studies on human liver suggested that losartan is mainly metabolized by CYP2C9, CYP3A4 ; CYP2C10.